NP_bin_67_pep (JianfengLiu1/Biohydrogen_GEMs_iMeta): Transport, Outer Membrane Porin
Organism: an organism or community that the file does not name
16 reactions.
The model file names no subsystems; reactions are grouped by the subsystem or pathway that their identifiers have in BiGG, VMH, KEGG or MetaCyc, so a group may be only a fragment of its pathway.

1. CO2 transport via diffusion (extracellular to periplasm)
   CO2 [extracellular space] <-> CO2 [periplasm]
   Genes: none (spontaneous)

2. Hydrogen peroxide transport via diffusion (external)
   Hydrogen peroxide [extracellular space] <-> Hydrogen peroxide [periplasm]
   Genes: none (spontaneous)

3. H2O transport via diffusion (extracellular to periplasm)
   H2O [extracellular space] <-> H2O [periplasm]
   Genes: none (spontaneous)

4. Oxygen transport via diffusion (extracellular to periplasm)
   O2 [extracellular space] <-> O2 [periplasm]
   Genes: none (spontaneous)

Boundary reactions, extracellular space, both ways: L-alanine-D-glutamate-meso-2,6-diaminoheptanedioate-D-alanine; N-Acetyl-D-glucosamine(anhydrous)N-Acetylmuramic acid; Cadmium; D-Galactose; Glycine betaine; Potassium; Nitrite; Propionate (n-C3:0); L-Proline; Putrescine; D-Ribose.

Boundary reactions, extracellular space, leaves the system: N-Acetylmuramate.